Lactobacillus rhamnosus strain BFE5264 (Tjmoutinho/Lactobacillus): Reactions with no subsystem (part 1 of 2)
Organism: Lacticaseibacillus rhamnosus
299 reactions and 223 genes.

1. N-Acyl-L-aspartate amidohydrolase (rxn00390_c), EC 3.5.1.15
   H2O + N-Acyl-L-aspartate <=> L-Aspartate + Carboxylic acid  (cytosol)
   Genes: 47715_._247_._peg_._2050

2. aminopeptidase (rxn12637_c), EC 3.4.13.18
   H2O + gly-asp-L <=> Glycine + L-Aspartate  (cytosol)
   Genes: 47715_._247_._peg_._237 or (47715_._247_._peg_._2595 or 47715_._247_._peg_._841)

3. Gly-Phe aminopeptidase (rxn12846_c), EC 3.4.11.2
   H2O + Gly-Phe <=> Glycine + L-Phenylalanine  (cytosol)
   Genes: 47715_._247_._peg_._237 or (47715_._247_._peg_._2595 or 47715_._247_._peg_._841)

4. aminopeptidase (rxn12641_c), EC 3.4.13.18
   H2O + L-alanylglycine <=> Glycine + L-Alanine  (cytosol)
   Genes: 47715_._247_._peg_._237 or (47715_._247_._peg_._2595 or 47715_._247_._peg_._841)

5. Gly-Try aminopeptidase (rxn12847_c), EC 3.4.11.2
   H2O + Gly-Tyr <=> Glycine + L-Tyrosine  (cytosol)
   Genes: 47715_._247_._peg_._237 or (47715_._247_._peg_._2595 or 47715_._247_._peg_._841)

6. aminopeptidase (rxn12646_c), EC 3.4.13.18
   H2O + Gly-Gln <=> Glycine + L-Glutamine  (cytosol)
   Genes: 47715_._247_._peg_._237 or (47715_._247_._peg_._2595 or 47715_._247_._peg_._841)

7. Gly-Cys aminopeptidase (rxn12844_c), EC 3.4.11.2
   H2O + Gly-Cys <=> Glycine + L-Cysteine  (cytosol)
   Genes: 47715_._247_._peg_._237 or (47715_._247_._peg_._2595 or 47715_._247_._peg_._841)

8. methionyl aminopeptidase (rxn12634_c)
   H2O + gly-glu-L <=> L-Glutamate + Glycine  (cytosol)
   Genes: 47715_._247_._peg_._237 or (47715_._247_._peg_._2595 or 47715_._247_._peg_._841)

9. 10-Formyltetrahydrofolate:L-glutamate ligase (ADP-forming) (rxn01210_c), EC 6.3.2.12, 6.3.2.17
   ATP + L-Glutamate + 10-Formyltetrahydrofolate => ADP + Phosphate + H+ + 10-Formyl-THF-L-glutamate  (cytosol)
   Genes: 47715_._247_._peg_._458 and 47715_._247_._peg_._458

10. methionyl aminopeptidase (rxn12640_c)
   H2O + ala-L-glu-L <=> L-Glutamate + L-Alanine  (cytosol)
   Genes: 47715_._247_._peg_._237 or (47715_._247_._peg_._2595 or 47715_._247_._peg_._841)

11. 4-Hydroxy-L-glutamate:2-oxoglutarate aminotransferase (rxn02339_c), EC 2.6.1.23
   2-Oxoglutarate + 4-Hydroxy-L-glutamate <=> L-Glutamate + 4-Hydroxy-2-oxoglutarate  (cytosol)
   Genes: 47715_._247_._peg_._2594 or 47715_._247_._peg_._687

12. ATP:L-glutamate 1-phosphotransferase (rxn00181_c), EC 2.7.2.13
   ATP + L-Glutamate + H+ <=> ADP + L-Glutamyl 1-phosphate  (cytosol)
   Genes: 47715_._247_._peg_._117

13. GramPositiveBiomass auto biomass (bio1)
   41.2914 ATP + 0.00793966 NAD + 0.00793966 NADP + 0.00793966 CoA + 0.00793966 FAD + 0.00793966 Pyridoxal phosphate + 0.00793966 S-Adenosyl-L-methionine + 0.261005 L-Glutamate + 0.00793966 Heme + 0.00793966 Mn2+ + 0.409331 Glycine + 0.00793966 Zn2+ + 0.267561 L-Alanine + 0.0424026 GTP + 0.323695 L-Lysine + 0.148326 L-Aspartate + 0.00793966 GSH + 0.00793966 Sulfate + 0.193398 L-Arginine + 0.0261242 CTP + 0.261005 L-Glutamine + 0.216753 L-Serine + 0.00793966 TPP + 0.00793966 Cu2+ + 0.113498 L-Methionine + 0.0282247 UTP + 0.00793966 Ca2+ + 0.0544956 L-Tryptophan + 0.176189 L-Phenylalanine + 41.257 H+ + 0.11104 L-Tyrosine + 0.056954 L-Cysteine + 0.00793966 Tetrahydrofolate + 0.00793966 Cl- + 0.34746 L-Leucine + 0.0142971 dATP + 0.00793966 Putrescine + 0.0819482 L-Histidine + 0.161028 L-Proline + 0.148326 L-Asparagine + 0.00793966 Co2+ + 0.307716 L-Valine + 0.186842 L-Threonine + 0.00793966 Calomide + 0.00793966 10-Formyltetrahydrofolate + 0.00793966 K+ + 0.00793966 Riboflavin + 0.0125772 dGTP + 0.00793966 Mg + 0.00793966 Spermidine + 0.270429 L-Isoleucine + 0.00793966 5-Methyltetrahydrofolate + 0.0125772 dCTP + 0.0142971 TTP + 0.00793966 Siroheme + 0.00180606 Bactoprenyl diphosphate + 0.00793966 Fe2+ + 0.00793966 fe3 + 0.00180606 tcam + 0.00793966 ACP + 0.00793966 2-Demethylmenaquinone 8 + 0.00793966 Menaquinone 8 + 0.00858713 phosphatidylethanolamine dioctadecanoyl + 0.00858713 Phosphatidylglycerol dioctadecanoyl + 0.00793966 Ubiquinone-8 + 0.00180606 Peptidoglycan polymer (n subunits) + 0.00180606 glycerol teichoic acid (n=45), linked, unsubstituted + 0.00180606 glycerol teichoic acid (n=45), linked, D-ala substituted + 0.00180606 glycerol teichoic acid (n=45), linked, glucose substituted + 0.00858713 Diisoheptadecanoylphosphatidylethanolamine + 0.00858713 Dianteisoheptadecanoylphosphatidylethanolamine + 0.00858713 Diisoheptadecanoylphosphatidylglycerol + 0.00858713 Dianteisoheptadecanoylphosphatidylglycerol + 0.00180606 Stearoyllipoteichoic acid (n=24), linked, unsubstituted + 0.00180606 Isoheptadecanoyllipoteichoic acid (n=24), linked, unsubstituted + 0.00180606 Anteisoheptadecanoyllipoteichoic acid (n=24), linked, unsubstituted + 0.00180606 Stearoyllipoteichoic acid (n=24), linked, glucose substituted + 0.00180606 Isoheptadecanoyllipoteichoic acid (n=24), linked, glucose substituted + 0.00180606 Anteisoheptadecanoyllipoteichoic acid (n=24), linked, glucose substituted + 0.00180606 Stearoyllipoteichoic acid (n=24), linked, N-acetyl-D-glucosamine + 0.00180606 Isoheptadecanoyllipoteichoic acid (n=24), linked, N-acetyl-D-glucosamine + 0.00180606 Anteisoheptadecanoyllipoteichoic acid (n=24), linked, N-acetyl-D-glucosamine + 0.00180606 Stearoyllipoteichoic acid (n=24), linked, D-alanine substituted + 0.00180606 Isoheptadecanoyllipoteichoic acid (n=24), linked, D-alanine substituted + 0.00180606 Anteisoheptadecanoyllipoteichoic acid (n=24), linked, D-alanine substituted + 0.00858713 Stearoylcardiolipin (B. subtilis) + 0.00858713 Isoheptadecanoylcardiolipin (B. subtilis) + 0.00858713 Anteisoheptadecanoylcardiolipin (B. subtilis) + Protein biosynthesis + DNA replication + RNA transcription => 45.354 H2O + 41.257 ADP + 41.2491 Phosphate + 0.184895 PPi + 0.00793966 Dimethylbenzimidazole + 0.00793966 Cobinamide + Biomass + 0.00793966 apo-ACP + 0.00722423 Peptidoglycan polymer (n-1 subunits)  (cytosol)

14. Peptidoglycan subunit synthesis (rxn10199_c)
   Undecaprenyl-diphospho-N-acetylmuramoyl--N-acetylglucosamine-L-ala-D-glu-meso-2-6-diaminopimeloyl-D-ala-D-ala + Peptidoglycan polymer (n-1 subunits) <=> Bactoprenyl diphosphate + Peptidoglycan polymer (n subunits)  (cytosol)
   Genes: 47715_._247_._peg_._3006 or 47715_._247_._peg_._682 or 47715_._247_._peg_._935

15. Teichoic acid (glucose substituted) export (rxn10195_c), EC 3.6.3.40
   Prenol-45n teichoic acid-glucose substituted + Peptidoglycan polymer (n-1 subunits) => H+ + Undecaprenylphosphate + glycerol teichoic acid (n=45), linked, glucose substituted  (cytosol)

16. Teichoic acid (D-alanine substituted) export (rxn10196_c), EC 3.6.3.40
   Prenol-45n teichoic acid-alanine substituted + Peptidoglycan polymer (n-1 subunits) => H+ + Undecaprenylphosphate + glycerol teichoic acid (n=45), linked, D-ala substituted  (cytosol)

17. Teichoic acid (unsubstituted) export (rxn10194_c), EC 3.6.3.40
   Prenol-45n teichoic acid + Peptidoglycan polymer (n-1 subunits) => H+ + Undecaprenylphosphate + glycerol teichoic acid (n=45), linked, unsubstituted  (cytosol)

18. methionyl aminopeptidase (rxn12644_c)
   H2O + ala-L-Thr-L <=> L-Alanine + L-Threonine  (cytosol)
   Genes: 47715_._247_._peg_._237 or (47715_._247_._peg_._2595 or 47715_._247_._peg_._841)

19. aminopeptidase (rxn12639_c), EC 3.4.13.18
   H2O + Ala-Gln <=> L-Alanine + L-Glutamine  (cytosol)
   Genes: 47715_._247_._peg_._237 or (47715_._247_._peg_._2595 or 47715_._247_._peg_._841)

20. aminopeptidase (rxn12633_c), EC 3.4.13.18
   H2O + ala-L-asp-L <=> L-Alanine + L-Aspartate  (cytosol)
   Genes: 47715_._247_._peg_._237 or (47715_._247_._peg_._2595 or 47715_._247_._peg_._841)

21. aminopeptidase (rxn12642_c), EC 3.4.13.18
   H2O + Ala-His <=> L-Alanine + L-Histidine  (cytosol)
   Genes: 47715_._247_._peg_._237 or (47715_._247_._peg_._2595 or 47715_._247_._peg_._841)

22. methionyl aminopeptidase (rxn12636_c)
   H2O + H+ + met-L-ala-L <=> L-Alanine + L-Methionine  (cytosol)
   Genes: 47715_._247_._peg_._237 or (47715_._247_._peg_._2595 or 47715_._247_._peg_._841)

23. aminopeptidase (rxn12635_c), EC 3.4.13.18
   H2O + Gly-Met <=> Glycine + L-Methionine  (cytosol)
   Genes: 47715_._247_._peg_._237 or (47715_._247_._peg_._2595 or 47715_._247_._peg_._841)

24. Gly-Leu aminopeptidase (rxn12845_c), EC 3.4.11.2
   H2O + Gly-Leu <=> Glycine + L-Leucine  (cytosol)
   Genes: 47715_._247_._peg_._237 or (47715_._247_._peg_._2595 or 47715_._247_._peg_._841)

25. Glycodeoxycholate amidohydrolase (rxn03094_c), EC 3.5.1.24
   H2O + Glycodeoxycholate <=> Glycine + Deoxycholate  (cytosol)
   Genes: 47715_._247_._peg_._260

26. methionyl aminopeptidase (rxn12645_c)
   H2O + gly-asn-L <=> Glycine + L-Asparagine  (cytosol)
   Genes: 47715_._247_._peg_._237 or (47715_._247_._peg_._2595 or 47715_._247_._peg_._841)

27. Taurodeoxycholate amidohydrolase (rxn03095_c), EC 3.5.1.24
   H2O + Taurodeoxycholate <=> Taurine + Deoxycholate  (cytosol)
   Genes: 47715_._247_._peg_._260

28. N(alpha)-Benzyloxycarbonyl-L-leucine urethanehydrolase (rxn01854_c), EC 3.5.1.64
   H2O + H+ + N(alpha)-Benzyloxycarbonyl-L-leucine <=> CO2 + L-Leucine + Phenylcarbinol  (cytosol)
   Genes: 47715_._247_._peg_._746 or 47715_._247_._peg_._748

29. L-Histidinol:NAD+ oxidoreductase (rxn00859_c), EC 1.1.1.23
   H2O + 2 NAD + L-Histidinol <=> 2 NADH + 3 H+ + L-Histidine  (cytosol)
   Genes: 47715_._247_._peg_._641

30. thiazole phosphate synthesis (rxn09310_c)
   ATP + L-Tyrosine + L-Cysteine + 1-deoxy-D-xylulose5-phosphate => H2O + CO2 + PPi + AMP + L-Alanine + 2 H+ + 4-Methyl-5--2-phosphoethyl-thiazole + 4-Hydroxy-benzylalcohol  (cytosol)
   Genes: 47715_._247_._peg_._497

31. O-Acylcarnitine acylhydrolase (rxn06062_c), EC 3.1.1.28
   H2O + O-Acylcarnitine <=> Carboxylic acid + H+ + Carnitine  (cytosol)
   Genes: 47715_._247_._peg_._55

32. Acyl-CoA hydrolase (rxn05824_c), EC 3.1.2.18, 3.1.2.19, 3.1.2.20
   H2O + Acyl-CoA <=> CoA + Carboxylic acid + 2 H+  (cytosol)
   Genes: 47715_._247_._peg_._1131

33. palmitoyl-lipoteichoic acid synthesis (n=24), linked, glucose substituted (rxn10298_c), EC 2.4.1.52
   24 UDP-glucose + Palmitoyllipoteichoic acid (n=24), linked, unsubstituted <=> 24 UDP + Palmitoyllipoteichoic acid (n=24), linked, glucose substituted  (cytosol)
   Genes: 47715_._247_._peg_._1456 or 47715_._247_._peg_._1457 or 47715_._247_._peg_._2591 or 47715_._247_._peg_._2592

34. FACOAL160(ISO) (rxn05250_c), EC 6.2.1.3
   ATP + CoA + fa6 => PPi + AMP + fa6coa  (cytosol)
   Genes: 47715_._247_._peg_._1629

35. 14-methyl-pentadecanoyl-ACP:[acyl-carrier-protein] transferase (rxn05456_c), EC 2.3.1.0
   CoA + 2 H+ + 14-methyl-pentadecanoyl-ACP <=> fa6coa + ACP  (cytosol)
   Genes: 47715_._247_._peg_._1289

36. [Acyl-carrier-protein] acetyltransferase (rxn05457_c)
   CoA + Myristoyl-ACP <=> Myristoyl-CoA + ACP  (cytosol)
   Genes: 47715_._247_._peg_._1289

37. stearyl-ACP:[acyl-carrier-protein] transferase (rxn05459_c), EC 2.3.1.3
   CoA + H+ + Octodecanoyl-ACP <=> strcoa + ACP  (cytosol)
   Genes: 47715_._247_._peg_._1289

38. 13-methyl-tetra-decanoyl-ACP:[acyl-carrier-protein] transferase (rxn05453_c), EC 2.3.1.0
   CoA + 2 H+ + 13-methyl-tetra-decanoyl-ACP <=> fa3coa + ACP  (cytosol)
   Genes: 47715_._247_._peg_._1289

39. 2-methylbutanoyl-CoA:[acyl-carrier-protein] transferase (rxn05358_c), EC 2.3.1.0
   2-Methylbutyryl-CoA + ACP <=> CoA + H+ + 2-methylbutyryl-ACP  (cytosol)
   Genes: 47715_._247_._peg_._1289

40. 4-methyl-3-oxo-hexanoyl-ACP:malonyl-[acyl-carrier-protein] C-acyltransferase (decarboxylating) (rxn05359_c), EC 2.3.1.0
   Malonyl-acyl-carrierprotein- + 2-methylbutyryl-ACP => CO2 + ACP + 4-methyl-3-oxo-hexanoyl-ACP  (cytosol)
   Genes: 47715_._247_._peg_._1287 and 47715_._247_._peg_._1292

41. 2-methylpropionyl-CoA:[acyl-carrier-protein] transferase (rxn05408_c), EC 2.3.1.0
   Isobutyryl-CoA + ACP <=> CoA + H+ + isobutyryl-ACP  (cytosol)
   Genes: 47715_._247_._peg_._1289

42. 2-methylpropionyl-ACP:malonyl-[acyl-carrier-protein] C-acyltransferase (decarboxylating) (rxn05409_c), EC 2.3.1.0
   Malonyl-acyl-carrierprotein- + isobutyryl-ACP => CO2 + ACP + 4-methyl-3-oxo-pentanoyl-ACP  (cytosol)
   Genes: 47715_._247_._peg_._1287 and 47715_._247_._peg_._1292

43. 14-methyl-hexa-decanoyl-ACP:[acyl-carrier-protein] transferase (rxn05452_c), EC 2.3.1.0
   CoA + 2 H+ + 14-methyl-hexa-decanoyl-ACP <=> fa12coa + ACP  (cytosol)
   Genes: 47715_._247_._peg_._1289

44. anteisoheptadecanoyl-1-acylglycerol-3-phosphate O-acyltransferase (rxn10215_c), EC 2.3.1.51
   fa12coa + 1-anteisoheptadecanoyl-sn-glycerol 3-phosphate => CoA + H+ + 1,2-dianteisoheptadecanoyl-sn-glycerol 3-phosphate  (cytosol)

45. anteisoheptadecanoyl-Diacylglycerol kinase (rxn10254_c), EC 2.7.1.107
   ATP + 1,2-Dianteisoheptadecanoyl-sn-glycerol <=> ADP + 1,2-dianteisoheptadecanoyl-sn-glycerol 3-phosphate  (cytosol)
   Genes: 47715_._247_._peg_._718

46. anteisoheptadecanoyl-phosphatidate cytidylyltransferase (rxn10221_c), EC 2.7.7.41
   CTP + 1,2-dianteisoheptadecanoyl-sn-glycerol 3-phosphate <=> PPi + H+ + CDP-1,2-dianteisoheptadecanoylglycerol  (cytosol)
   Genes: 47715_._247_._peg_._777

47. anteisoheptadecanoyl-CDPdiacylglycerol:sn-glycerol-3-phosphate 3-phosphatidyltransferase (rxn10260_c), EC 2.7.8.5
   Glycerol-3-phosphate + CDP-1,2-dianteisoheptadecanoylglycerol <=> CMP + Dianteisoheptadecanoylphosphatidylglycerophosphate  (cytosol)
   Genes: 47715_._247_._peg_._70

48. anteisoheptadecanoyl-Phosphatidylglycerophosphate phosphohydrolase (rxn10266_c), EC 3.1.3.27
   H2O + Dianteisoheptadecanoylphosphatidylglycerophosphate => Phosphate + H+ + Dianteisoheptadecanoylphosphatidylglycerol  (cytosol)

49. anteisoheptadecanoyl-cardiolipin synthase (rxn10338_c)
   2 Dianteisoheptadecanoylphosphatidylglycerol => Glycerol + Anteisoheptadecanoylcardiolipin (B. subtilis)  (cytosol)

50. Glycerophosphodiester phosphodiesterase (Glycerophosphoglycerol) (rxn08669_c), EC 3.1.4.46
   H2O + Glycerophosphoglycerol <=> H+ + Glycerol-3-phosphate + Glycerol  (cytosol)
   Genes: 47715_._247_._peg_._2052 or 47715_._247_._peg_._3010 or 47715_._247_._peg_._942

51. isopentadecanoyl-CDPdiacylglycerol:sn-glycerol-3-phosphate 3-phosphatidyltransferase (rxn10262_c), EC 2.7.8.5
   Glycerol-3-phosphate + CDP-1,2-diisopentadecanoylglycerol <=> CMP + Diisopentadecanoylphosphatidylglycerophosphate  (cytosol)
   Genes: 47715_._247_._peg_._70

52. anteisopentadecanoyl-CDPdiacylglycerol:sn-glycerol-3-phosphate 3-phosphatidyltransferase (rxn10263_c), EC 2.7.8.5
   Glycerol-3-phosphate + CDP-1,2-dianteisopentadecanoylglycerol <=> CMP + Dianteisopentadecanoylphosphatidylglycerophosphate  (cytosol)
   Genes: 47715_._247_._peg_._70

53. Phosphatidylglycerol synthase (n-C16:0) (rxn09111_c), EC 2.7.8.5
   Glycerol-3-phosphate + CDP-1,2-dihexadecanoylglycerol <=> CMP + Phosphatidylglycerophosphate dihexadecanoyl  (cytosol)
   Genes: 47715_._247_._peg_._70

54. Phosphatidylglycerol synthase (n-C18:1) (rxn09114_c), EC 2.7.8.5
   Glycerol-3-phosphate + CDP-1,2-dioctadec-11-enoylglycerol <=> CMP + Phosphatidylglycerophosphate dioctadec-11-enoyl  (cytosol)
   Genes: 47715_._247_._peg_._70

55. isohexadecanoyl-CDPdiacylglycerol:sn-glycerol-3-phosphate 3-phosphatidyltransferase (rxn10264_c), EC 2.7.8.5
   Glycerol-3-phosphate + CDP-1,2-diisohexadecanoylglycerol <=> CMP + Diisohexadecanoylphosphatidylglycerophosphate  (cytosol)
   Genes: 47715_._247_._peg_._70

56. glycerol-3-phosphate dehydrogenase (menaquinone-8) (rxn08557_c), EC 1.1.99.5
   Glycerol-3-phosphate + Menaquinone 8 => Glycerone-phosphate + Menaquinol 8  (cytosol)
   Genes: 47715_._247_._peg_._2854

57. Phosphatidylglycerol synthase (n-C18:0) (rxn09113_c), EC 2.7.8.5
   Glycerol-3-phosphate + CDP-1,2-dioctadecanoylglycerol <=> CMP + Phosphatidylglycerophosphate dioctadecanoyl  (cytosol)
   Genes: 47715_._247_._peg_._70

58. Phosphatidylglycerol synthase (n-C14:1) (rxn09110_c), EC 2.7.8.5
   Glycerol-3-phosphate + CDP-1,2-ditetradec-7-enoylglycerol <=> CMP + Phosphatidylglycerophosphate ditetradec-7-enoyl  (cytosol)
   Genes: 47715_._247_._peg_._70

59. Phosphatidylglycerol synthase (n-C14:0) (rxn09109_c), EC 2.7.8.5
   Glycerol-3-phosphate + CDP-1,2-ditetradecanoylglycerol <=> CMP + Phosphatidylglycerophosphate ditetradecanoyl  (cytosol)
   Genes: 47715_._247_._peg_._70

60. isoheptadecanoyl-CDPdiacylglycerol:sn-glycerol-3-phosphate 3-phosphatidyltransferase (rxn10259_c), EC 2.7.8.5
   Glycerol-3-phosphate + CDP-1,2-diisoheptadecanoylglycerol <=> CMP + Diisoheptadecanoylphosphatidylglycerophosphate  (cytosol)
   Genes: 47715_._247_._peg_._70

61. isoheptadecanoyl-Phosphatidylglycerophosphate phosphohydrolase (rxn10265_c), EC 3.1.3.27
   H2O + Diisoheptadecanoylphosphatidylglycerophosphate => Phosphate + H+ + Diisoheptadecanoylphosphatidylglycerol  (cytosol)

62. isoheptadecanoyl-cardiolipin synthase (rxn10337_c)
   2 Diisoheptadecanoylphosphatidylglycerol => Glycerol + Isoheptadecanoylcardiolipin (B. subtilis)  (cytosol)

63. isotetradecanoyl-CDPdiacylglycerol:sn-glycerol-3-phosphate 3-phosphatidyltransferase (rxn10261_c), EC 2.7.8.5
   Glycerol-3-phosphate + CDP-1,2-diisotetradecanoylglycerol <=> CMP + Diisotetradecanoylphosphatidylglycerophosphate  (cytosol)
   Genes: 47715_._247_._peg_._70

64. Phosphatidylglycerol synthase (n-C12:0) (rxn09108_c), EC 2.7.8.5
   Glycerol-3-phosphate + CDP-1,2-didodecanoylglycerol <=> CMP + Phosphatidylglycerophosphate didodecanoyl  (cytosol)
   Genes: 47715_._247_._peg_._70

65. Phosphatidylglycerol synthase (n-C16:1) (rxn09112_c), EC 2.7.8.5
   Glycerol-3-phosphate + CDP-1,2-dihexadec-9-enoylglycerol <=> CMP + Phosphatidylglycerophosphate dihexadec-9-enoyl  (cytosol)
   Genes: 47715_._247_._peg_._70

66. isoheptadecanoyl-glycerol-3-phosphate O-acyltransferase (rxn10205_c), EC 2.3.1.15
   Glycerol-3-phosphate + fa11coa => CoA + 1-isoheptadecanoyl-sn-glycerol 3-phosphate  (cytosol)

67. isoheptadecanoyl-1-acylglycerol-3-phosphate O-acyltransferase (rxn10214_c), EC 2.3.1.51
   fa11coa + 1-isoheptadecanoyl-sn-glycerol 3-phosphate => CoA + H+ + 1,2-diisoheptadecanoyl-sn-glycerol 3-phosphate  (cytosol)

68. isoheptadecanoyl-Diacylglycerol kinase (rxn10253_c), EC 2.7.1.107
   ATP + 1,2-Diisoheptadecanoyl-sn-glycerol <=> ADP + 1,2-diisoheptadecanoyl-sn-glycerol 3-phosphate  (cytosol)
   Genes: 47715_._247_._peg_._718

69. isoheptadecanoyl-phosphatidate cytidylyltransferase (rxn10220_c), EC 2.7.7.41
   CTP + 1,2-diisoheptadecanoyl-sn-glycerol 3-phosphate <=> PPi + H+ + CDP-1,2-diisoheptadecanoylglycerol  (cytosol)
   Genes: 47715_._247_._peg_._777

70. isoheptadecanoyl-CDPdiacylglycerol-serine O-phosphatidyltransferase (rxn10226_c), EC 2.7.8.8
   L-Serine + CDP-1,2-diisoheptadecanoylglycerol => CMP + 2 H+ + Diisoheptadecanoylphosphatidylserine  (cytosol)

71. isoheptadecanoyl-phosphatidylserine decarboxylase (rxn10232_c), EC 4.1.1.65
   2 H+ + Diisoheptadecanoylphosphatidylserine => CO2 + Diisoheptadecanoylphosphatidylethanolamine  (cytosol)

72. anteisoheptadecanoyl-glycerol-3-phosphate O-acyltransferase (rxn10206_c), EC 2.3.1.15
   Glycerol-3-phosphate + fa12coa => CoA + 1-anteisoheptadecanoyl-sn-glycerol 3-phosphate  (cytosol)

73. Lysophospholipase L2 (2-acylglycerophosphotidate, n-C18:0) (rxn08822_c), EC 3.1.1.5
   2 H+ + Glycerol-3-phosphate + ocdca => H2O + 2-octadecanoyl-sn-glycerol 3-phosphate  (cytosol)

74. Phospholipase A1 (phosphatidate, n-C18:0) (periplasm) (rxn09128_c), EC 3.1.1.32
   H+ + ocdca + 2-octadecanoyl-sn-glycerol 3-phosphate => H2O + 1,2-dioctadecanoyl-sn-glycerol 3-phosphate  (cytosol)

75. CDP-diacylglycerol synthetase (n-C18:0) (rxn08311_c), EC 2.7.7.41
   CTP + 1,2-dioctadecanoyl-sn-glycerol 3-phosphate <=> PPi + H+ + CDP-1,2-dioctadecanoylglycerol  (cytosol)
   Genes: 47715_._247_._peg_._777

76. diacylglycerol kinase (n-C18:0) (rxn08299_c), EC 2.7.1.107
   ATP + 1,2-Diacyl-sn-glycerol dioctadecanoyl <=> ADP + 1,2-dioctadecanoyl-sn-glycerol 3-phosphate  (cytosol)
   Genes: 47715_._247_._peg_._718

77. anteisoheptadecanoyl-CDPdiacylglycerol-serine O-phosphatidyltransferase (rxn10227_c), EC 2.7.8.8
   L-Serine + CDP-1,2-dianteisoheptadecanoylglycerol => CMP + 2 H+ + Dianteisoheptadecanoylphosphatidylserine  (cytosol)

78. anteisoheptadecanoyl-phosphatidylserine decarboxylase (rxn10233_c), EC 4.1.1.65
   2 H+ + Dianteisoheptadecanoylphosphatidylserine => CO2 + Dianteisoheptadecanoylphosphatidylethanolamine  (cytosol)

79. 12-methyl-tetra-decanoyl-ACP:[acyl-carrier-protein] transferase (rxn05451_c), EC 2.3.1.0
   CoA + 2 H+ + 12-methyl-tetra-decanoyl-ACP <=> fa4coa + ACP  (cytosol)
   Genes: 47715_._247_._peg_._1289

80. 12-methyl-tridecanoyl-ACP:[acyl-carrier-protein] transferase (rxn05455_c), EC 2.3.1.0
   CoA + 2 H+ + 12-methyl-tridecanoyl-ACP <=> fa1coa + ACP  (cytosol)
   Genes: 47715_._247_._peg_._1289

81. 15-methyl-hexa-decanoyl-ACP:[acyl-carrier-protein] transferase (rxn05454_c), EC 2.3.1.0
   CoA + 2 H+ + 15-methyl-hexa-decanoyl-ACP <=> fa11coa + ACP  (cytosol)
   Genes: 47715_._247_._peg_._1289

82. 3-methylbutanoyl-CoA:[acyl-carrier-protein] transferase (rxn05383_c), EC 2.3.1.0
   Isovaleryl-CoA + ACP <=> CoA + H+ + isovaleryl-ACP  (cytosol)
   Genes: 47715_._247_._peg_._1289

83. 3-methylbutanoyl-ACP:malonyl-[acyl-carrier-protein] C-acyltransferase (decarboxylating) (rxn05384_c), EC 2.3.1.0
   Malonyl-acyl-carrierprotein- + isovaleryl-ACP => CO2 + ACP + 5-methyl-3-oxo-hexanoyl-ACP  (cytosol)
   Genes: 47715_._247_._peg_._1287 and 47715_._247_._peg_._1292

84. 5-methyl-3-oxo-hexanoyl-ACP:NADP+ oxidoreductase (rxn05385_c), EC 1.1.1.0
   NADPH + H+ + 5-methyl-3-oxo-hexanoyl-ACP => NADP + 5-methyl-3-hydroxy-hexanoyl-ACP  (cytosol)

85. 5-methyl-3-hydroxy-hexanoyl-ACP hydro-lyase (rxn05386_c), EC 4.2.1.0
   5-methyl-3-hydroxy-hexanoyl-ACP => H2O + 5-methyl-trans-hex-2-enoyl-ACP  (cytosol)

86. 5-methyl-trans-hex-2-enoyl-ACP:NAD+ oxidoreductase (A-specific) (rxn05439_c), EC 1.3.1.0
   NADH + H+ + 5-methyl-trans-hex-2-enoyl-ACP => NAD + 5-methyl-hexanoyl-ACP  (cytosol)

87. 5-methyl-hexanoyl-ACP:malonyl-[acyl-carrier-protein] C-acyltransferase (decarboxylating) (rxn05388_c), EC 2.3.1.0
   Malonyl-acyl-carrierprotein- + 5-methyl-hexanoyl-ACP => CO2 + ACP + 7-methyl-3-oxo-octanoyl-ACP  (cytosol)
   Genes: 47715_._247_._peg_._1287 and 47715_._247_._peg_._1292

88. 7-methyl-3-oxo-octanoyl-ACP:NADP+ oxidoreductase (rxn05389_c), EC 1.1.1.0
   NADPH + H+ + 7-methyl-3-oxo-octanoyl-ACP => NADP + 7-methyl-3-hydroxy-octanoyl-ACP  (cytosol)

89. 7-methyl-3-hydroxy-octanoyl-ACP hydro-lyase (rxn05390_c), EC 4.2.1.0
   7-methyl-3-hydroxy-octanoyl-ACP => H2O + 7-methyl-trans-oct-2-enoyl-ACP  (cytosol)

90. 7-methyl-trans-oct-2-enoyl-ACP:NAD+ oxidoreductase (A-specific) (rxn05440_c), EC 1.3.1.0
   NADH + H+ + 7-methyl-trans-oct-2-enoyl-ACP => NAD + 7-methyl-octanoyl-ACP  (cytosol)

91. 7-methyl-octanoyl-ACP:malonyl-[acyl-carrier-protein] C-acyltransferase (decarboxylating) (rxn05392_c), EC 2.3.1.0
   Malonyl-acyl-carrierprotein- + 7-methyl-octanoyl-ACP => CO2 + ACP + 9-methyl-3-oxo-decanoyl-ACP  (cytosol)
   Genes: 47715_._247_._peg_._1287 and 47715_._247_._peg_._1292

92. 9-methyl-3-oxo-decanoyl-ACP:NADP+ oxidoreductase (rxn05393_c), EC 1.1.1.0
   NADPH + H+ + 9-methyl-3-oxo-decanoyl-ACP => NADP + 9-methyl-3-hydroxy-decanoyl-ACP  (cytosol)

93. 9-methyl-3-hydroxy-decanoyl-ACP hydro-lyase (rxn05394_c), EC 4.2.1.0
   9-methyl-3-hydroxy-decanoyl-ACP => H2O + 9-methyl-trans-dec-2-enoyl-ACP  (cytosol)

94. 9-methyl-trans-dec-2-enoyl-ACP:NAD+ oxidoreductase (A-specific) (rxn05441_c), EC 1.3.1.0
   NADH + H+ + 9-methyl-trans-dec-2-enoyl-ACP => NAD + 9-methyl-decanoyl-ACP  (cytosol)

95. 9-methyl-decanoyl-ACP:malonyl-[acyl-carrier-protein] C-acyltransferase (decarboxylating) (rxn05396_c), EC 2.3.1.0
   Malonyl-acyl-carrierprotein- + 9-methyl-decanoyl-ACP => CO2 + ACP + 11-methyl-3-oxo-dodecanoyl-ACP  (cytosol)
   Genes: 47715_._247_._peg_._1287 and 47715_._247_._peg_._1292

96. 11-methyl-3-oxo-dodecanoyl-ACP:NADP+ oxidoreductase (rxn05397_c), EC 1.1.1.0
   NADPH + H+ + 11-methyl-3-oxo-dodecanoyl-ACP => NADP + 11-methyl-3-hydroxy-dodecanoyl-ACP  (cytosol)

97. 11-methyl-3-hydroxy-dodecanoyl-ACP hydro-lyase (rxn05398_c), EC 4.2.1.0
   11-methyl-3-hydroxy-dodecanoyl-ACP => H2O + 11-methyl-trans-dodec-2-enoyl-ACP  (cytosol)

98. 11-methyl-trans-dodec-2-enoyl-ACP:NAD+ oxidoreductase (A-specific) (rxn05442_c), EC 1.3.1.0
   NADH + H+ + 11-methyl-trans-dodec-2-enoyl-ACP => NAD + 11-methyl-dodecanoyl-ACP  (cytosol)

99. 11-methyl-dodecanoyl-ACP:malonyl-[acyl-carrier-protein] C-acyltransferase (decarboxylating) (rxn05400_c), EC 2.3.1.0
   Malonyl-acyl-carrierprotein- + 11-methyl-dodecanoyl-ACP => CO2 + ACP + 13-methyl-3-oxo-tetra-decanoyl-ACP  (cytosol)
   Genes: 47715_._247_._peg_._1287 and 47715_._247_._peg_._1292

100. 13-methyl-3-oxo-tetra-decanoyl-ACP:NADP+ oxidoreductase (rxn05401_c), EC 1.1.1.0
   NADPH + H+ + 13-methyl-3-oxo-tetra-decanoyl-ACP => NADP + 13-methyl-3-hydroxy-tetra-decanoyl-ACP  (cytosol)

101. 13-methyl-3-hydroxy-tetra-decanoyl-ACP hydro-lyase (rxn05402_c), EC 4.2.1.0
   13-methyl-3-hydroxy-tetra-decanoyl-ACP => H2O + 13-methyl-trans-tetra-dec-2-enoyl-ACP  (cytosol)

102. 13-methyl-trans-tetra-dec-2-enoyl-ACP:NAD+ oxidoreductase (A-specific) (rxn05443_c), EC 1.3.1.0
   NADH + H+ + 13-methyl-trans-tetra-dec-2-enoyl-ACP => NAD + 13-methyl-tetra-decanoyl-ACP  (cytosol)

103. 13-methyl-tetra-decanoyl-ACP:malonyl-[acyl-carrier-protein] C-acyltransferase (decarboxylating) (rxn05404_c), EC 2.3.1.0
   Malonyl-acyl-carrierprotein- + 13-methyl-tetra-decanoyl-ACP => CO2 + ACP + 15-methyl-3-oxo-hexa-decanoyl-ACP  (cytosol)
   Genes: 47715_._247_._peg_._1287 and 47715_._247_._peg_._1292

104. 15-methyl-3-oxo-hexa-decanoyl-ACP:NADP+ oxidoreductase (rxn05405_c), EC 1.1.1.0
   NADPH + H+ + 15-methyl-3-oxo-hexa-decanoyl-ACP => NADP + 15-methyl-3-hydroxy-hexa-decanoyl-ACP  (cytosol)

105. 15-methyl-3-hydroxy-hexa-decanoyl-ACP hydro-lyase (rxn05406_c), EC 4.2.1.0
   15-methyl-3-hydroxy-hexa-decanoyl-ACP => H2O + 15-methyl-trans-hexa-dec-2-enoyl-ACP  (cytosol)

106. 15-methyl-trans-hexa-dec-2-enoyl-ACP:NAD+ oxidoreductase (A-specific) (rxn05444_c), EC 1.3.1.0
   NADH + H+ + 15-methyl-trans-hexa-dec-2-enoyl-ACP => NAD + 15-methyl-hexa-decanoyl-ACP  (cytosol)

107. 4-methyl-3-oxo-hexanoyl-ACP:NADP+ oxidoreductase (rxn05360_c), EC 1.1.1.0
   NADPH + H+ + 4-methyl-3-oxo-hexanoyl-ACP => NADP + 4-methyl-3-hydroxy-hexanoyl-ACP  (cytosol)

108. 4-methyl-3-hydroxy-hexanoyl-ACP hydro-lyase (rxn05361_c), EC 4.2.1.0
   4-methyl-3-hydroxy-hexanoyl-ACP => H2O + 4-methyl-trans-hex-2-enoyl-ACP  (cytosol)

109. 4-methyl-trans-hex-2-enoyl-ACP:NAD+ oxidoreductase (A-specific) (rxn05433_c), EC 1.3.1.0
   NADH + H+ + 4-methyl-trans-hex-2-enoyl-ACP => NAD + 4-methyl-hexanoyl-ACP  (cytosol)

110. 4-methyl-hexanoyl-ACP:malonyl-[acyl-carrier-protein] C-acyltransferase (decarboxylating) (rxn05363_c), EC 2.3.1.0
   Malonyl-acyl-carrierprotein- + 4-methyl-hexanoyl-ACP => CO2 + ACP + 6-methyl-3-oxo-octanoyl-ACP  (cytosol)
   Genes: 47715_._247_._peg_._1287 and 47715_._247_._peg_._1292

111. 6-methyl-3-oxo-octanoyl-ACP:NADP+ oxidoreductase (rxn05364_c), EC 1.1.1.0
   NADPH + H+ + 6-methyl-3-oxo-octanoyl-ACP => NADP + 6-methyl-3-hydroxy-octanoyl-ACP  (cytosol)

112. 6-methyl-3-hydroxy-octanoyl-ACP hydro-lyase (rxn05365_c), EC 4.2.1.0
   6-methyl-3-hydroxy-octanoyl-ACP => H2O + 6-methyl-trans-oct-2-enoyl-ACP  (cytosol)

113. 6-methyl-trans-oct-2-enoyl-ACP:NAD+ oxidoreductase (A-specific) (rxn05434_c), EC 1.3.1.0
   NADH + H+ + 6-methyl-trans-oct-2-enoyl-ACP => NAD + 6-methyl-octanoyl-ACP  (cytosol)

114. 6-methyl-octanoyl-ACP:malonyl-[acyl-carrier-protein] C-acyltransferase (decarboxylating) (rxn05367_c), EC 2.3.1.0
   Malonyl-acyl-carrierprotein- + 6-methyl-octanoyl-ACP => CO2 + ACP + 8-methyl-3-oxo-decanoyl-ACP  (cytosol)
   Genes: 47715_._247_._peg_._1287 and 47715_._247_._peg_._1292

115. 8-methyl-3-oxo-decanoyl-ACP:NADP+ oxidoreductase (rxn05368_c), EC 1.1.1.0
   NADPH + H+ + 8-methyl-3-oxo-decanoyl-ACP => NADP + 8-methyl-3-hydroxy-decanoyl-ACP  (cytosol)

116. 8-methyl-3-hydroxy-decanoyl-ACP hydro-lyase (rxn05369_c), EC 4.2.1.0
   8-methyl-3-hydroxy-decanoyl-ACP => H2O + 8-methyl-trans-dec-2-enoyl-ACP  (cytosol)

117. 8-methyl-trans-dec-2-enoyl-ACP:NAD+ oxidoreductase (A-specific) (rxn05435_c), EC 1.3.1.0
   NADH + H+ + 8-methyl-trans-dec-2-enoyl-ACP => NAD + 8-methyl-decanoyl-ACP  (cytosol)

118. 8-methyl-decanoyl-ACP:malonyl-[acyl-carrier-protein] C-acyltransferase (decarboxylating) (rxn05371_c), EC 2.3.1.0
   Malonyl-acyl-carrierprotein- + 8-methyl-decanoyl-ACP => CO2 + ACP + 10-methyl-3-oxo-dodecanoyl-ACP  (cytosol)
   Genes: 47715_._247_._peg_._1287 and 47715_._247_._peg_._1292

119. 10-methyl-3-oxo-dodecanoyl-ACP:NADP+ oxidoreductase (rxn05372_c), EC 1.1.1.0
   NADPH + H+ + 10-methyl-3-oxo-dodecanoyl-ACP => NADP + 10-methyl-3-hydroxy-dodecanoyl-ACP  (cytosol)

120. 10-methyl-3-hydroxy-dodecanoyl-ACP hydro-lyase (rxn05373_c), EC 4.2.1.0
   10-methyl-3-hydroxy-dodecanoyl-ACP => H2O + 10-methyl-trans-dodec-2-enoyl-ACP  (cytosol)

121. 10-methyl-trans-dodec-2-enoyl-ACP:NAD+ oxidoreductase (A-specific) (rxn05436_c), EC 1.3.1.0
   NADH + H+ + 10-methyl-trans-dodec-2-enoyl-ACP => NAD + 10-methyl-dodecanoyl-ACP  (cytosol)

122. 10-methyl-dodecanoyl-ACP:malonyl-[acyl-carrier-protein] C-acyltransferase (decarboxylating) (rxn05375_c), EC 2.3.1.0
   Malonyl-acyl-carrierprotein- + 10-methyl-dodecanoyl-ACP => CO2 + ACP + 12-methyl-3-oxo-tetra-decanoyl-ACP  (cytosol)
   Genes: 47715_._247_._peg_._1287 and 47715_._247_._peg_._1292

123. 12-methyl-3-oxo-tetra-decanoyl-ACP:NADP+ oxidoreductase (rxn05376_c), EC 1.1.1.0
   NADPH + H+ + 12-methyl-3-oxo-tetra-decanoyl-ACP => NADP + 12-methyl-3-hydroxy-tetra-decanoyl-ACP  (cytosol)

124. 12-methyl-3-hydroxy-tetra-decanoyl-ACP hydro-lyase (rxn05377_c), EC 4.2.1.0
   12-methyl-3-hydroxy-tetra-decanoyl-ACP => H2O + 12-methyl-trans-tetra-dec-2-enoyl-ACP  (cytosol)

125. 12-methyl-trans-tetra-dec-2-enoyl-ACP:NAD+ oxidoreductase (A-specific) (rxn05437_c), EC 1.3.1.0
   NADH + H+ + 12-methyl-trans-tetra-dec-2-enoyl-ACP => NAD + 12-methyl-tetra-decanoyl-ACP  (cytosol)

126. 12-methyl-tetra-decanoyl-ACP:malonyl-[acyl-carrier-protein] C-acyltransferase (decarboxylating) (rxn05379_c), EC 2.3.1.0
   Malonyl-acyl-carrierprotein- + 12-methyl-tetra-decanoyl-ACP => CO2 + ACP + 14-methyl-3-oxo-hexa-decanoyl-ACP  (cytosol)
   Genes: 47715_._247_._peg_._1287 and 47715_._247_._peg_._1292

127. 14-methyl-3-oxo-hexa-decanoyl-ACP:NADP+ oxidoreductase (rxn05380_c), EC 1.1.1.0
   NADPH + H+ + 14-methyl-3-oxo-hexa-decanoyl-ACP => NADP + 14-methyl-3-hydroxy-hexa-decanoyl-ACP  (cytosol)

128. 14-methyl-3-hydroxy-hexa-decanoyl-ACP hydro-lyase (rxn05381_c), EC 4.2.1.0
   14-methyl-3-hydroxy-hexa-decanoyl-ACP => H2O + 14-methyl-trans-hexa-dec-2-enoyl-ACP  (cytosol)

129. 14-methyl-trans-hexa-dec-2-enoyl-ACP:NAD+ oxidoreductase (A-specific) (rxn05438_c), EC 1.3.1.0
   NADH + H+ + 14-methyl-trans-hexa-dec-2-enoyl-ACP => NAD + 14-methyl-hexa-decanoyl-ACP  (cytosol)

130. DNA replication (rxn13783_c)
   => DNA replication  (cytosol)
   Genes: (47715_._247_._peg_._2242 or 47715_._247_._peg_._2244 or 47715_._247_._peg_._293 or 47715_._247_._peg_._3052) and 47715_._247_._peg_._1433 and 47715_._247_._peg_._1439 and 47715_._247_._peg_._199 and 47715_._247_._peg_._2234 and 47715_._247_._peg_._2235 and 47715_._247_._peg_._2239 and 47715_._247_._peg_._2240 and 47715_._247_._peg_._532 and 47715_._247_._peg_._569 and 47715_._247_._peg_._576 and 47715_._247_._peg_._577 and 47715_._247_._peg_._588 and 47715_._247_._peg_._609 and 47715_._247_._peg_._617 and 47715_._247_._peg_._618 and 47715_._247_._peg_._804 and 47715_._247_._peg_._825 and 47715_._247_._peg_._906

131. ATP:guanidinoethyyl-methyl-phosphate phosphotransferase (rxn03046_c), EC 2.7.3.7
   ATP + Guanidinoethyl methyl phosphate <=> ADP + H+ + N'-Phosphoguanidinoethyl methyl phosphate  (cytosol)
   Genes: 47715_._247_._peg_._1896

132. ATP:D-ribose-5-phosphate 1-phosphotransferase (rxn00771_c), EC 2.7.1.18
   ATP + H+ + ribose-5-phosphate <=> ADP + Ribose 1,5-bisphosphate  (cytosol)
   Genes: 47715_._247_._peg_._357

133. isopentadecanoyl-lipoteichoic acid synthesis (n=24), linked, glucose substituted (rxn10304_c), EC 2.4.1.52
   24 UDP-glucose + Isopentadecanoyllipoteichoic acid (n=24), linked, unsubstituted <=> 24 UDP + Isopentadecanoyllipoteichoic acid (n=24), linked, glucose substituted  (cytosol)
   Genes: 47715_._247_._peg_._1456 or 47715_._247_._peg_._1457 or 47715_._247_._peg_._2591 or 47715_._247_._peg_._2592

134. rxn03463 (rxn03463_c), EC 2.4.99.8
   CMP-N-acetylneuraminate + GT1a <=> CMP + H+ + GQ1  (cytosol)
   Genes: 47715_._247_._peg_._834

135. Acylneuraminyl hydrolase (rxn03465_c), EC 3.2.1.18
   Neu5Ac + GT1b <=> H2O + GQ1  (cytosol)
   Genes: 47715_._247_._peg_._2898

136. Lactose galactohydrolase (rxn00816_c), EC 3.2.1.108, 3.2.1.23
   H2O + LACT <=> D-Glucose + Galactose  (cytosol)
   Genes: 47715_._247_._peg_._3095 or 47715_._247_._peg_._2577 or 47715_._247_._peg_._3096 or 47715_._247_._peg_._2577

137. Maltodextrin glucosidase (maltopentaose) (rxn08934_c)
   H2O + Maltopentaose <=> D-Glucose + Maltotetraose  (cytosol)
   Genes: 47715_._247_._peg_._1945 or 47715_._247_._peg_._1977 or 47715_._247_._peg_._2655

138. D-Glucose-1-phosphate:D-glucose-1-phosphate 6-phosphotransferase (rxn00013_c), EC 2.7.1.41
   2 H+ + 2 Glucose-1-phosphate <=> D-Glucose + D-glucose-1,6-biphosphate  (cytosol)
   Genes: 47715_._247_._peg_._2289

139. Maltodextrin glucosidase (maltohexaose) (rxn08935_c)
   H2O + Maltohexaose <=> D-Glucose + Maltopentaose  (cytosol)
   Genes: 47715_._247_._peg_._1945 or 47715_._247_._peg_._1977 or 47715_._247_._peg_._2655

140. Maltodextrin glucosidase (maltotetraose) (rxn08933_c)
   H2O + Maltotetraose <=> D-Glucose + Amylotriose  (cytosol)
   Genes: 47715_._247_._peg_._1945 or 47715_._247_._peg_._1977 or 47715_._247_._peg_._2655

141. D-glucose aldose-ketose-isomerase (rxn00223_c), EC 5.3.1.5
   D-Glucose <=> D-Fructose  (cytosol)
   Genes: 47715_._247_._peg_._273 or 47715_._247_._peg_._333

142. Maltodextrin glucosidase (maltoheptaose) (rxn08936_c)
   H2O + Maltoheptaose <=> D-Glucose + Maltohexaose  (cytosol)
   Genes: 47715_._247_._peg_._1945 or 47715_._247_._peg_._1977 or 47715_._247_._peg_._2655

143. beta-glucosidase (methyl-alpha-D-glucoside) (rxn09978_c), EC 3.2.1.21
   H2O + alpha-Methyl-D-glucoside <=> D-Glucose + Methanol  (cytosol)
   Genes: 47715_._247_._peg_._2898

144. beta-glucosidase (rxn09979_c), EC 3.2.1.21
   H2O + beta-Methylglucoside <=> D-Glucose + Methanol  (cytosol)
   Genes: 47715_._247_._peg_._2898

145. Gal-beta1->3GalNAc-beta1->4Gal-beta1->4Glc-beta1->1'Cer galactohydrolase (rxn03462_c), EC 3.2.1.23
   H2O + GA1 <=> Galactose + GA2  (cytosol)
   Genes: 47715_._247_._peg_._2577

146. rxn06752 (rxn06752_c), EC 3.2.1.18
   H2O + GM2 <=> Neu5Ac + GA2  (cytosol)
   Genes: 47715_._247_._peg_._2898

147. rxn06394 (rxn06394_c), EC 3.2.1.18
   Neu5Ac + LacCer <=> H2O + GM3  (cytosol)
   Genes: 47715_._247_._peg_._2898

148. rxn03467 (rxn03467_c), EC 3.2.1.18
   H2O + GT1b <=> Neu5Ac + GD1b  (cytosol)
   Genes: 47715_._247_._peg_._2898

149. rxn06760 (rxn06760_c), EC 3.2.1.18
   Neu5Ac + GM1 <=> H2O + GD1a  (cytosol)
   Genes: 47715_._247_._peg_._2898

150. rxn03185 (rxn03185_c), EC 2.4.99.8
   CMP-N-acetylneuraminate + GD1a <=> CMP + H+ + GT1b  (cytosol)
   Genes: 47715_._247_._peg_._834

151. rxn06759 (rxn06759_c), EC 2.4.99.8
   CMP-N-acetylneuraminate + GM1 <=> CMP + H+ + GD1b  (cytosol)
   Genes: 47715_._247_._peg_._834

152. ATP:nucleoside-phosphate phosphotransferase (rxn05814_c), EC 2.7.4.4
   ATP + Nucleoside phosphate <=> ADP + NDP  (cytosol)
   Genes: 47715_._247_._peg_._828